One subsystem of AGORA2 Bacillus thuringiensis HD 771, a genome-scale metabolic model of Bacillus thuringiensis HD 771, version 2.01: 12 reactions and 8 genes.

reaction | equation | compartment | EC | gene rule | PMID
Cytosine Deaminase | cytosine + H2O + H+ → Ammonium + uracil | cytosol | 3.5.4.1 | BTG_RS26050 | -
Pyrimidine-Nucleoside Phosphorylase (Uracil) | phosphate + Uridine ⇌ alpha-D-Ribose 1-phosphate + uracil | cytosol | 2.4.2.2, 2.4.2.3 | BTG_RS10925 or BTG_RS28600 | -
pyrimidine nucleoside phosphorylase cytosine | cytosine + alpha-D-Ribose 1-phosphate ⇌ Cytidine + phosphate | cytosol | 2.4.2.2 | BTG_RS28600 or BTG_RS10925 | -
Cytidine Deaminase | Cytidine + H2O + H+ → Ammonium + Uridine | cytosol | 3.5.4.5 | BTG_RS27300 or BTG_RS10920 | -
NAD dependent dihydoorotic acid dehydrogenase | (S)-dihydroorotate + NAD+ → H+ + NADH + Orotate | cytosol | - | 1218175.3.6103_10.peg or 1218175.3.6104_11.peg | -
5-Methylcytosine aminohydrolase | 5-Methylcytosine + H2O + H+ → Ammonium + Thymine | cytosol | 3.5.4.1 | BTG_RS26050 | -
5-Nucleotidase (dUMP) | dUMP + H2O → Deoxyuridine + phosphate | cytosol | 3.1.3.5, 3.1.3.89 | BTG_RS03500 | -
5-Nucleotidase (UMP) | H2O + UMP → phosphate + Uridine | cytosol | 3.1.3.5 | BTG_RS03500 | -
5-Nucleotidase (dCMP) | dCMP + H2O → Deoxycytidine + phosphate | cytosol | 3.1.3.5, 3.1.3.89 | BTG_RS03500 | -
Deoxycytidine Deaminase | Deoxycytidine + H2O + H+ → Deoxyuridine + Ammonium | cytosol | 3.5.4.5 | BTG_RS27300 or BTG_RS10920 | -
5-Nucleotidase (CMP) | CMP + H2O → Cytidine + phosphate | cytosol | 3.1.3.5, 3.1.3.91 | BTG_RS03500 | -
5-Nucleotidase (dTMP) | dTMP + H2O → phosphate + Thymidine | cytosol | 3.1.3.35, 3.1.3.5, 3.1.3.89 | BTG_RS03500 | -

Genes: BTG_RS26050, BTG_RS27300, BTG_RS10920, 1218175.3.6103_10.peg, 1218175.3.6104_11.peg, BTG_RS03500, BTG_RS28600, BTG_RS10925

Subsystem: Pyrimidine catabolism